Glycerophospholipid metabolism in an organism or community that the file does not name
Subsystem of SR_RA_Cellulose (itsamit/BovineGut), a genome-scale metabolic model of an organism or community that the file does not name. It holds 13 reactions and 14 genes.
The model file names no subsystems; reactions are grouped by the subsystem or pathway that their identifiers have in BiGG, VMH, KEGG or MetaCyc, so a group may be only a fragment of its pathway.

1. ethanolamine ammonia lyase acetaldehyde forming (rxn00539_c0sr), EC 4.3.1.7
   Aminoethanol -> Acetaldehyde + NH3  (c0sr)
   Genes: fig|6666666.1104745.peg.1768

2. sn-Glycerol-3-phosphate:NADP+ 2-oxidoreductase (rxn00612_c0sr), EC 1.1.1.94
   NADP + Glycerol-3-phosphate <-> NADPH + H+ + Glycerone-phosphate  (c0sr)
   Genes: fig|6666666.1104745.peg.66 or fig|6666666.1104745.peg.66

3. sn-Glycerol-3-phosphate:NAD+ 2-oxidoreductase (rxn00611_c0sr), EC 1.1.1.8, 1.1.1.94
   NAD + Glycerol-3-phosphate <-> NADH + H+ + Glycerone-phosphate  (c0sr)
   Genes: fig|6666666.1104745.peg.66 or fig|6666666.1104745.peg.66

4. Acyl-CoA:glycerone-phosphate O-acyltransferase (rxn05919_c0sr), EC 2.3.1.42
   Acyl-CoA + Glycerone-phosphate <-> Acylglycerone phosphate + CoA  (c0sr)
   Genes: fig|6666666.1104745.peg.2593

5. sn-Glycerol-3-phosphate:(acceptor) 2-oxidoreductase (rxn00616_c0sr), EC 1.1.5.3, 1.1.99.5
   FAD + H+ + Glycerol-3-phosphate <-> Glycerone-phosphate + FADH2  (c0sr)
   Genes: fig|6666666.1104745.peg.2671 or fig|6666666.1104745.peg.2670

6. CTP:ethanolamine-phosphate cytidylyltransferase (rxn01479_c0sr), EC 2.7.7.14
   Phosphoethanolamine + CTP <-> PPi + CDPethanolamine  (c0sr)
   Genes: fig|6666666.1104745.peg.1216

7. ethanolamine ammonia lyase acetaldehyde forming (rxn00539_c0ra), EC 4.3.1.7
   Aminoethanol -> Acetaldehyde + NH3  (c0ra)
   Genes: fig|6666666.1104744.peg.3177

8. sn-Glycerol-3-phosphate:NADP+ 2-oxidoreductase (rxn00612_c0ra), EC 1.1.1.94
   NADP + Glycerol-3-phosphate <-> NADPH + H+ + Glycerone-phosphate  (c0ra)
   Genes: fig|6666666.1104744.peg.2302 or fig|6666666.1104744.peg.2302

9. sn-Glycerol-3-phosphate:NAD+ 2-oxidoreductase (rxn00611_c0ra), EC 1.1.1.8, 1.1.1.94
   NAD + Glycerol-3-phosphate <-> NADH + H+ + Glycerone-phosphate  (c0ra)
   Genes: fig|6666666.1104744.peg.2302 or fig|6666666.1104744.peg.2302

10. Acyl-CoA:glycerone-phosphate O-acyltransferase (rxn05919_c0ra), EC 2.3.1.42
   Acyl-CoA + Glycerone-phosphate <-> Acylglycerone phosphate + CoA  (c0ra)
   Genes: fig|6666666.1104744.peg.2621 or fig|6666666.1104744.peg.2208

11. sn-Glycerol-3-phosphate:(acceptor) 2-oxidoreductase (rxn00616_c0ra), EC 1.1.5.3, 1.1.99.5
   FAD + H+ + Glycerol-3-phosphate <-> FADH2 + Glycerone-phosphate  (c0ra)
   Genes: fig|6666666.1104744.peg.4062

12. CTP:ethanolamine-phosphate cytidylyltransferase (rxn01479_c0ra), EC 2.7.7.14
   Phosphoethanolamine + CTP <-> PPi + CDPethanolamine  (c0ra)
   Genes: fig|6666666.1104744.peg.3345

13. CTP:sn-glycerol-3-phosphate cytidylyltransferase (rxn00621_c0ra), EC 2.7.7.39
   CTP + Glycerol-3-phosphate <-> CDPglycerol + PPi  (c0ra)
   Genes: fig|6666666.1104744.peg.3902 or fig|6666666.1104744.peg.895

Genes: fig|6666666.1104745.peg.1768, fig|6666666.1104745.peg.66, fig|6666666.1104745.peg.1216, fig|6666666.1104745.peg.2593, fig|6666666.1104745.peg.2671, fig|6666666.1104745.peg.2670, fig|6666666.1104744.peg.3177, fig|6666666.1104744.peg.2302, fig|6666666.1104744.peg.3345, fig|6666666.1104744.peg.2621, fig|6666666.1104744.peg.2208, fig|6666666.1104744.peg.4062, fig|6666666.1104744.peg.3902, fig|6666666.1104744.peg.895